Cysteine Metabolism in an organism or community that the file does not name
Subsystem of C3R17 (sirno/niche_expansion_data), a genome-scale metabolic model of an organism or community that the file does not name. It holds 12 reactions and 19 genes.
The model file names no subsystems; reactions are grouped by the subsystem or pathway that their identifiers have in BiGG, VMH, KEGG or MetaCyc, so a group may be only a fragment of its pathway.

1. Alanyl aminopeptidase (cys-gly), EC 3.4.13.18
   Cys-Gly + H2O → L-Cysteine + Glycine  (cytosol)
   Genes: SEED_fig_6666666_289152_peg_1896 or SEED_fig_6666666_289152_peg_3351 or SEED_fig_6666666_289152_peg_3803

2. Cysteine Desulfhydrase, EC 4.4.1.8
   L-Cysteine + H2O → Hydrogen sulfide + Ammonium + Pyruvate  (cytosol)
   Genes: SEED_fig_6666666_289152_peg_1468 or SEED_fig_6666666_289152_peg_3714

3. Cysteine synthase, EC 2.5.1.65
   O-Acetyl-L-serine + Hydrogen sulfide → Acetate + L-Cysteine + H+  (cytosol)
   Genes: SEED_fig_6666666_289152_peg_2492

4. Cysteine desulfurase
   L-Cysteine → L-Alanine + Sulfur  (cytosol)
   Genes: SEED_fig_6666666_289152_peg_1896

5. Cysteine transaminase, EC 2.6.1.3
   2-Oxoglutarate + L-Cysteine ⇌ L-Glutamate + Mercaptopyruvate  (cytosol)
   Genes: SEED_fig_6666666_289152_peg_3687

6. Sulfate adenyltransferase, EC 2.7.7.4
   ATP + GTP + H2O + Sulfate → Adenosine 5'-phosphosulfate + GDP + Phosphate + Diphosphate  (cytosol)
   Genes: SEED_fig_6666666_289152_peg_3702 or SEED_fig_6666666_289152_peg_935 or (SEED_fig_6666666_289152_peg_3702 and SEED_fig_6666666_289152_peg_3703)

7. Adenylyl-sulfate kinase, EC 2.7.1.25
   Adenosine 5'-phosphosulfate + ATP → ADP + H+ + 3'-Phosphoadenylyl sulfate  (cytosol)
   Genes: SEED_fig_6666666_289152_peg_535 or (SEED_fig_6666666_289152_peg_3702 and SEED_fig_6666666_289152_peg_3703)

8. Phosphoadenylyl-sulfate reductase (thioredoxin), EC 1.8.4.8
   3'-Phosphoadenylyl sulfate + Reduced thioredoxin → 2 H+ + Adenosine 3',5'-bisphosphate + Sulfite + Oxidized thioredoxin  (cytosol)
   Genes: SEED_fig_6666666_289152_peg_2329 or SEED_fig_6666666_289152_peg_2821 or SEED_fig_6666666_289152_peg_3704 or SEED_fig_6666666_289152_peg_527 or (SEED_fig_6666666_289152_peg_3704 and SEED_fig_6666666_289152_peg_527)

9. 3',5'-bisphosphate nucleotidase, EC 3.1.3.7
   H2O + Adenosine 3',5'-bisphosphate → AMP + Phosphate  (cytosol)
   Genes: SEED_fig_6666666_289152_peg_1735

10. Phosphoadenylyl-sulfate reductase (glutaredoxin), EC 1.8.4.8
   Glutaredoxin (reduced) + 3'-Phosphoadenylyl sulfate → Glutaredoxin (oxidized) + 2 H+ + Adenosine 3',5'-bisphosphate + Sulfite  (cytosol)
   Genes: SEED_fig_6666666_289152_peg_3704

11. Serine O-acetyltransferase, EC 2.3.1.30
   Acetyl-CoA + L-Serine ⇌ O-Acetyl-L-serine + CoA  (cytosol)
   Genes: SEED_fig_6666666_289152_peg_1112 or SEED_fig_6666666_289152_peg_2493 or SEED_fig_6666666_289152_peg_3420

12. O-acetyl-L-serine sulfhydrylase, EC 2.5.1.47
   O-Acetyl-L-serine + Thiosulfate → Acetate + S-Sulfo-L-cysteine  (cytosol)
   Genes: SEED_fig_6666666_289152_peg_2492

Genes: SEED_fig_6666666_289152_peg_535, SEED_fig_6666666_289152_peg_3702, SEED_fig_6666666_289152_peg_3703, SEED_fig_6666666_289152_peg_1896, SEED_fig_6666666_289152_peg_3351, SEED_fig_6666666_289152_peg_3803, SEED_fig_6666666_289152_peg_1735, SEED_fig_6666666_289152_peg_1468, SEED_fig_6666666_289152_peg_3714, SEED_fig_6666666_289152_peg_2492, SEED_fig_6666666_289152_peg_3687, SEED_fig_6666666_289152_peg_2329, SEED_fig_6666666_289152_peg_2821, SEED_fig_6666666_289152_peg_3704, SEED_fig_6666666_289152_peg_527, SEED_fig_6666666_289152_peg_935, SEED_fig_6666666_289152_peg_1112, SEED_fig_6666666_289152_peg_2493, SEED_fig_6666666_289152_peg_3420